Nucleotide sugar metabolism in Homo sapiens
Subsystem of refData_noConstraints (opencobra/cobratoolbox), a genome-scale metabolic model of Homo sapiens. It holds 5 reactions and 2 genes.

- H+ + D-Glucose 1-phosphate + dTTP → Diphosphate + dTDP-glucose(2-) in the cytosol. glucose-1-phosphate thymidylyltransferase (EC 2.7.7.24), no gene assigned.
- dTDP-glucose(2-) → H2O + dTDP-4-dehydro-6-deoxy-alpha-D-glucose(2-) in the cytosol. dTDPglucose 4,6-dehydratase (EC 4.2.1.46), encoded by TGDS. PMID 12477932.
- dTDP-4-dehydro-6-deoxy-alpha-D-glucose(2-) → dTDP-4-dehydro-6-deoxy-L-mannose(2-) in the cytosol. dTDP-4-dehydrorhamnose 3,5-epimerase (EC 5.1.3.13), no gene assigned. PMID 9893952.
- H+ + NADPH + dTDP-4-dehydro-6-deoxy-L-mannose(2-) → NADP+ + dTDP-L-rhamnose in the cytosol. dTDP-4-dehydrorhamnose reductase (EC 1.1.1.133), no gene assigned. PMID 9893952.
- H+ + UDP-D-glucuronate → CO2 + UDP-alpha-D-xylose(2-) in the Golgi apparatus. UDP-D-glucuronate decarboxylase, Golgi apparatus (EC 4.1.1.35), encoded by UXS1. PMID 11877387, 4293108, 8496172.